One subsystem of new_model_v2 (LewisLabUCSD/celegans_reconciliation), a genome-scale metabolic model of an organism or community that the file does not name: 15 reactions and 29 genes.

reaction | equation | compartment | EC | gene rule | PMID
Pyruvate:carbon-dioxide ligase (ADP-forming) | Pyruvate + ATP + Bicarbonate -> H+ + ADP + Phosphate + Oxaloacetate | mitochondrion | - | D2023.2 | -
acetyl-CoA:oxaloacetate C-acetyltransferase (thioester-hydrolysing) | Acetyl-CoA + H2O + Oxaloacetate -> CoA + H+ + Citrate | mitochondrion | - | T20G5.2 | -
isocitrate hydro-lyase (cis-aconitate-forming) | Citrate <-> Isocitrate | mitochondrion | - | F54H12.1 | -
Isocitrate:NADP+ oxidoreductase | Isocitrate + NADP+ -> CO2 + 2-Oxoglutarate + NADPH | mitochondrion | - | F59B8.2 or C34F6.8 | -
2-oxoglutarate dehydrogenase | CoA + NAD+ + 2-Oxoglutarate -> CO2 + NADH + Succinyl-CoA | mitochondrion | - | (oZK829.4 and ZK836.2) and W02F12.5 and LLC1.3 | -
Succinate:CoA ligase (GDP-forming) | CoA + GTP + Succinate <-> Phosphate + Succinyl-CoA + GDP | mitochondrion | - | (C05G5.4 or F23H11.3) and C50F7.4 | -
Succinate:CoA ligase (ADP-forming) | CoA + ATP + Succinate <-> ADP + Phosphate + Succinyl-CoA | mitochondrion | - | (C05G5.4 or F23H11.3) and F47B10.1 | -
Isocitrate:NAD+ oxidoreductase (decarboxylating) | NAD+ + Isocitrate -> CO2 + NADH + 2-Oxoglutarate | mitochondrion | - | F43G9.1 or C37E2.1 or F35G12.2 or C30F12.7 | -
(S)-malate:NAD+ oxidoreductase | NAD+ + L-Malate <-> NADH + H+ + Oxaloacetate | mitochondrion | - | F46E10.10 or F20H11.3 | -
acetyl-CoA:oxaloacetate C-acetyltransferase [(pro-S)-carboxymethyl-forming, ADP-phosphorylating] | ATP + CoA + Citrate -> ADP + Phosphate + Oxaloacetate + Acetyl-CoA | cytosol | - | B0365.1 or D1005.1 | -
citrate hydro-lyase (cis-aconitate-forming) | Citrate <-> Isocitrate | cytosol | - | ZK455.1 | -
Isocitrate:NADP+ oxidoreductase | NADP+ + Isocitrate -> CO2 + NADPH + 2-Oxoglutarate | cytosol | - | F59B8.2 | -
(S)-malate hydro-lyase (fumarate-forming) | L-Malate <-> H2O + Fumarate | mitochondrion | - | H14A12.2 | -
fumarate reductase | Fumarate + Rhodoquinonol-9 -> Succinate + Rhodoquinone-9 | mitochondrion | - | F48E8.3 | -
Succinate:ubiquinone oxidoreductase | Succinate + Ubiquinone -> Ubiquinol + Fumarate | mitochondrion | - | ((C03G5.1 or C34B2.7) and F42A8.2) and T07C4.7 and F33A8.5 | -

Genes: D2023.2, T20G5.2, B0365.1, D1005.1, ZK455.1, F54H12.1, F59B8.2, C34F6.8, F43G9.1, C37E2.1, F35G12.2, C30F12.7, oZK829.4, ZK836.2, W02F12.5, LLC1.3, C05G5.4, F23H11.3, C50F7.4, F47B10.1, C03G5.1, C34B2.7, F42A8.2, T07C4.7, F33A8.5, H14A12.2, F46E10.10, F20H11.3, F48E8.3

Subsystem: Citrate cycle (TCA cycle)